Cardiolipin Biosynthesis CL(13:0/i-16:0/i-16:0/25:0) (SMP0198155)

Organism: Homo sapiens
Category: Metabolite Pathway / Metabolic

Summary
Cardiolipin (CL) is an important component of the inner mitochondrial membrane where it constitutes about 20% of the total lipid composition. It is essential for the optimal function of numerous enzymes that are involved in mitochondrial energy metabolism (Wikipedia). Cardiolipin biosynthesis occurs mainly in the mitochondria, but there also exists an alternative synthesis route for CDP-diacylglycerol that takes place in the endoplasmic reticulum. This second route may supplement this pathway. All membrane-localized enzymes are coloured dark green in the image. First, dihydroxyacetone phosphate (or glycerone phosphate) from glycolysis is used by the cytosolic enzyme glycerol-3-phosphate dehydrogenase [NAD(+)] to synthesize sn-glycerol 3-phosphate. Second, the mitochondrial outer membrane enzyme glycerol-3-phosphate acyltransferase esterifies an acyl-group to the sn-1 position of sn-glycerol 3-phosphate to form 1-acyl-sn-glycerol 3-phosphate (lysophosphatidic acid or LPA). Third, the enzyme 1-acyl-sn-glycerol-3-phosphate acyltransferase converts LPA into phosphatidic acid (PA or 1,2-diacyl-sn-glycerol 3-phosphate) by esterifying an acyl-group to the sn-2 position of the glycerol backbone. PA is then transferred to the inner mitochondrial membrane to continue cardiolipin synthesis. Fourth, magnesium-dependent phosphatidate cytidylyltransferase catalyzes the conversion of PA into CDP-diacylglycerol. Fifth, CDP-diacylglycerol--glycerol-3-phosphate 3-phosphatidyltransferase synthesizes phosphatidylglycerophosphate (PGP). Sixth, phosphatidylglycerophosphatase and protein-tyrosine phosphatase dephosphorylates PGP to form phosphatidylglycerol (PG). Last, cardiolipin synthase catalyzes the synthesis of cardiolipin by transferring a phosphatidyl group from a second CDP-diacylglycerol to PG. It requires a divalent metal cation cofactor.

References
PMID 16678169, PMID 21173190, PMID 22409430, PMID 18238778, PMID 24549054, PMID 7772607, PMID 14702039, PMID 17974005